A KEGG organism pathway
Organism: Rhodopseudomonas boonkerdii (Prokaryotes > Bacteria > Alphaproteobacteria > Rhodopseudomonas)
Derived from the reference map by orthology, which does not show that the pathway is active here.

Reaction sequence 1
Step 1: Pyruvate => (S)-2-Acetolactate. (S)-2-Acetolactate + CO2 <=> 2 Pyruvate (R00226, EC 2.2.1.6). Catalysed by acetolactate synthase I/II/III large subunit: E0H22_07780, E0H22_08985, E0H22_18075; acetolactate synthase I/III small subunit: ilvN (E0H22_08990).
Step 2: (S)-2-Acetolactate <=> 3-Hydroxy-3-methyl-2-oxobutanoic acid (R05071, EC 1.1.1.86). Catalysed by ketol-acid reductoisomerase: ilvC (E0H22_09005).
Step 3: 3-Hydroxy-3-methyl-2-oxobutanoic acid => (R)-2,3-Dihydroxy-3-methylbutanoate. (R)-2,3-Dihydroxy-3-methylbutanoate + NADP+ <=> 3-Hydroxy-3-methyl-2-oxobutanoic acid + NADPH + H+ (R04440, EC 1.1.1.86). Catalysed by ketol-acid reductoisomerase: ilvC.
- Alternative to steps 2-3: (S)-2-Acetolactate => (R)-2,3-Dihydroxy-3-methylbutanoate. (R)-2,3-Dihydroxy-3-methylbutanoate + NADP+ <=> (S)-2-Acetolactate + NADPH + H+ (R04439, EC 1.1.1.86). Catalysed by ketol-acid reductoisomerase: ilvC.
Step 4: (R)-2,3-Dihydroxy-3-methylbutanoate => 3-Methyl-2-oxobutanoic acid. (R)-2,3-Dihydroxy-3-methylbutanoate <=> 3-Methyl-2-oxobutanoic acid + H2O (R04441, EC 4.2.1.9). Catalysed by dihydroxy-acid dehydratase: E0H22_19250.
Step 5: 3-Methyl-2-oxobutanoic acid <=> L-Valine. L-Valine + 2-Oxoglutarate <=> 3-Methyl-2-oxobutanoic acid + L-Glutamate (R01214, EC 2.6.1.42). Catalysed by branched-chain amino acid aminotransferase: E0H22_06765, E0H22_06895.
Step 6: New starting compound: 2-Oxobutanoate => (S)-2-Aceto-2-hydroxybutanoate. Pyruvate + 2-Oxobutanoate <=> (S)-2-Aceto-2-hydroxybutanoate + CO2 (R08648, EC 2.2.1.6). Catalysed by acetolactate synthase I/II/III large subunit: E0H22_07780, E0H22_08985, E0H22_18075; acetolactate synthase I/III small subunit: ilvN.
Step 7: (S)-2-Aceto-2-hydroxybutanoate <=> (R)-3-Hydroxy-3-methyl-2-oxopentanoate (R05069, EC 1.1.1.86). Catalysed by ketol-acid reductoisomerase: ilvC.
Step 8: (R)-3-Hydroxy-3-methyl-2-oxopentanoate => (R)-2,3-Dihydroxy-3-methylpentanoate. (R)-2,3-Dihydroxy-3-methylpentanoate + NADP+ <=> (R)-3-Hydroxy-3-methyl-2-oxopentanoate + NADPH + H+ (R05068, EC 1.1.1.86). Catalysed by ketol-acid reductoisomerase: ilvC.
Step 9: (R)-2,3-Dihydroxy-3-methylpentanoate => (S)-3-Methyl-2-oxopentanoic acid. (R)-2,3-Dihydroxy-3-methylpentanoate <=> (S)-3-Methyl-2-oxopentanoic acid + H2O (R05070, EC 4.2.1.9). Catalysed by dihydroxy-acid dehydratase: E0H22_19250.
Step 10: (S)-3-Methyl-2-oxopentanoic acid <=> L-Isoleucine. L-Isoleucine + 2-Oxoglutarate <=> (S)-3-Methyl-2-oxopentanoic acid + L-Glutamate (R02199, EC 2.6.1.42). Catalysed by branched-chain amino acid aminotransferase: E0H22_06765, E0H22_06895.

Reaction sequence 2
Step 1: L-Aspartate => 4-Phospho-L-aspartate. ATP + L-Aspartate <=> ADP + 4-Phospho-L-aspartate (R00480, EC 2.7.2.4). Catalysed by aspartate kinase: E0H22_04990.
Step 2: 4-Phospho-L-aspartate => L-Aspartate 4-semialdehyde. L-Aspartate 4-semialdehyde + Orthophosphate + NADP+ <=> 4-Phospho-L-aspartate + NADPH + H+ (R02291, EC 1.2.1.11). Catalysed by aspartate-semialdehyde dehydrogenase: E0H22_00645.
Step 3: L-Aspartate 4-semialdehyde => (2S,4S)-4-Hydroxy-2,3,4,5-tetrahydrodipicolinate. L-Aspartate 4-semialdehyde + Pyruvate <=> (2S,4S)-4-Hydroxy-2,3,4,5-tetrahydrodipicolinate + H2O (R10147, EC 4.3.3.7). Catalysed by 4-hydroxy-tetrahydrodipicolinate synthase: dapA (E0H22_08030), E0H22_09060, E0H22_13835, E0H22_16120, E0H22_16180, E0H22_18795, E0H22_22760.
Step 4: (2S,4S)-4-Hydroxy-2,3,4,5-tetrahydrodipicolinate => 2,3,4,5-Tetrahydrodipicolinate. 2,3,4,5-Tetrahydrodipicolinate + NAD+ + H2O <=> (2S,4S)-4-Hydroxy-2,3,4,5-tetrahydrodipicolinate + NADH + H+ (R04198, EC 1.17.1.8). Catalysed by 4-hydroxy-tetrahydrodipicolinate reductase: E0H22_01625. Alternatively: 2,3,4,5-Tetrahydrodipicolinate + NADP+ + H2O <=> (2S,4S)-4-Hydroxy-2,3,4,5-tetrahydrodipicolinate + NADPH + H+ (R04199, EC 1.17.1.8). Catalysed by 4-hydroxy-tetrahydrodipicolinate reductase: E0H22_01625.
Step 5: 2,3,4,5-Tetrahydrodipicolinate => N-Succinyl-2-L-amino-6-oxoheptanedioate. Succinyl-CoA + 2,3,4,5-Tetrahydrodipicolinate + H2O <=> CoA + N-Succinyl-2-L-amino-6-oxoheptanedioate (R04365, EC 2.3.1.117). Catalysed by 2,3,4,5-tetrahydropyridine-2,6-dicarboxylate N-succinyltransferase: dapD (E0H22_22935).
Step 6: N-Succinyl-2-L-amino-6-oxoheptanedioate => N-Succinyl-LL-2,6-diaminoheptanedioate. N-Succinyl-LL-2,6-diaminoheptanedioate + 2-Oxoglutarate <=> N-Succinyl-2-L-amino-6-oxoheptanedioate + L-Glutamate (R04475, EC 2.6.1.17). Catalysed by acetylornithine/N-succinyldiaminopimelate aminotransferase: E0H22_03015; N-succinyldiaminopimelate aminotransferase: E0H22_11215.
Step 7: N-Succinyl-LL-2,6-diaminoheptanedioate => LL-2,6-Diaminoheptanedioate. N-Succinyl-LL-2,6-diaminoheptanedioate + H2O <=> Succinate + LL-2,6-Diaminoheptanedioate (R02734, EC 3.5.1.18). Catalysed by succinyl-diaminopimelate desuccinylase: E0H22_22940.
Step 8: LL-2,6-Diaminoheptanedioate <=> meso-2,6-Diaminoheptanedioate (R02735, EC 5.1.1.7). Catalysed by diaminopimelate epimerase: E0H22_00755.
Step 9: meso-2,6-Diaminoheptanedioate => L-Lysine. meso-2,6-Diaminoheptanedioate <=> L-Lysine + CO2 (R00451, EC 4.1.1.20). Catalysed by diaminopimelate decarboxylase: lysA (E0H22_23395).

Reaction sequence 3
Step 1: 5-Phospho-alpha-D-ribose 1-diphosphate => 1-(5-Phospho-D-ribosyl)-ATP. 1-(5-Phospho-D-ribosyl)-ATP + Diphosphate <=> ATP + 5-Phospho-alpha-D-ribose 1-diphosphate (R01071, EC 2.4.2.17). Catalysed by ATP phosphoribosyltransferase: E0H22_06485; ATP phosphoribosyltransferase regulatory subunit: E0H22_06490.
Step 2: 1-(5-Phospho-D-ribosyl)-ATP => Phosphoribosyl-AMP. 1-(5-Phospho-D-ribosyl)-ATP + H2O <=> Phosphoribosyl-AMP + Diphosphate (R04035, EC 3.6.1.31). Catalysed by phosphoribosyl-ATP pyrophosphohydrolase: E0H22_01410, hisE (E0H22_05245).
Step 3: Phosphoribosyl-AMP => 5-(5-Phospho-D-ribosylaminoformimino)-1-(5-phosphoribosyl)-imidazole-4-carboxamide. Phosphoribosyl-AMP + H2O <=> 5-(5-Phospho-D-ribosylaminoformimino)-1-(5-phosphoribosyl)-imidazole-4-carboxamide (R04037, EC 3.5.4.19). Catalysed by phosphoribosyl-AMP cyclohydrolase: hisI (E0H22_17285).
Step 4: 5-(5-Phospho-D-ribosylaminoformimino)-1-(5-phosphoribosyl)-imidazole-4-carboxamide <=> N-(5'-Phospho-D-1'-ribulosylformimino)-5-amino-1-(5''-phospho-D-ribosyl)-4-imidazolecarboxamide (R04640, EC 5.3.1.16). Catalysed by phosphoribosylformimino-5-aminoimidazole carboxamide ribotide isomerase: hisA (E0H22_01400).
Step 5: N-(5'-Phospho-D-1'-ribulosylformimino)-5-amino-1-(5''-phospho-D-ribosyl)-4-imidazolecarboxamide => D-erythro-1-(Imidazol-4-yl)glycerol 3-phosphate. N-(5'-Phospho-D-1'-ribulosylformimino)-5-amino-1-(5''-phospho-D-ribosyl)-4-imidazolecarboxamide + L-Glutamine <=> D-erythro-1-(Imidazol-4-yl)glycerol 3-phosphate + 1-(5'-Phosphoribosyl)-5-amino-4-imidazolecarboxamide + L-Glutamate (R04558, EC 4.3.2.10). Catalysed by imidazole glycerol-phosphate synthase subunit HisF: hisF (E0H22_01405); imidazole glycerol-phosphate synthase subunit HisH: hisH (E0H22_01395).
Step 6: D-erythro-1-(Imidazol-4-yl)glycerol 3-phosphate => 3-(Imidazol-4-yl)-2-oxopropyl phosphate. D-erythro-1-(Imidazol-4-yl)glycerol 3-phosphate <=> 3-(Imidazol-4-yl)-2-oxopropyl phosphate + H2O (R03457, EC 4.2.1.19). Catalysed by imidazoleglycerol-phosphate dehydratase: hisB (E0H22_01385).
Step 7: 3-(Imidazol-4-yl)-2-oxopropyl phosphate => L-Histidinol phosphate. L-Histidinol phosphate + 2-Oxoglutarate <=> 3-(Imidazol-4-yl)-2-oxopropyl phosphate + L-Glutamate (R03243, EC 2.6.1.9). Catalysed by histidinol-phosphate aminotransferase: E0H22_23655.
Step 8: L-Histidinol phosphate => L-Histidinol. L-Histidinol phosphate + H2O <=> L-Histidinol + Orthophosphate (R03013, EC 3.1.3.15). Catalysed by histidinol-phosphatase: hisN (E0H22_05750).
Step 9: L-Histidinol => L-Histidinal. L-Histidinol + NAD+ <=> L-Histidinal + NADH + H+ (R03012, EC 1.1.1.23). Catalysed by histidinol dehydrogenase: hisD (E0H22_03600).
Step 10: L-Histidinal => L-Histidine. L-Histidinal + H2O + NAD+ <=> L-Histidine + NADH + H+ (R01163, EC 1.1.1.23). Catalysed by histidinol dehydrogenase: hisD.

Reaction sequence 4
Step 1: Phosphoenolpyruvate + D-Erythrose 4-phosphate => 2-Dehydro-3-deoxy-D-arabino-heptonate 7-phosphate. Phosphoenolpyruvate + D-Erythrose 4-phosphate + H2O <=> 2-Dehydro-3-deoxy-D-arabino-heptonate 7-phosphate + Orthophosphate (R01826, EC 2.5.1.54). Catalysed by 3-deoxy-7-phosphoheptulonate synthase: E0H22_11105.
Step 2: 2-Dehydro-3-deoxy-D-arabino-heptonate 7-phosphate => 3-Dehydroquinate. 2-Dehydro-3-deoxy-D-arabino-heptonate 7-phosphate <=> 3-Dehydroquinate + Orthophosphate (R03083, EC 4.2.3.4). Catalysed by 3-dehydroquinate synthase: E0H22_22320.
Step 3: 3-Dehydroquinate => 3-Dehydroshikimate. 3-Dehydroquinate <=> 3-Dehydroshikimate + H2O (R03084, EC 4.2.1.10). Catalysed by 3-dehydroquinate dehydratase II: aroQ (E0H22_15180), aroQ (E0H22_15255).
Step 4: 3-Dehydroshikimate => Shikimate. Shikimate + NADP+ <=> 3-Dehydroshikimate + NADPH + H+ (R02413, EC 1.1.1.25). Catalysed by shikimate dehydrogenase: E0H22_07045.
Step 5: Shikimate => Shikimate 3-phosphate. ATP + Shikimate <=> ADP + Shikimate 3-phosphate (R02412, EC 2.7.1.71). Catalysed by shikimate kinase: E0H22_22325.
Step 6: Shikimate 3-phosphate => 5-O-(1-Carboxyvinyl)-3-phosphoshikimate. Phosphoenolpyruvate + Shikimate 3-phosphate <=> Orthophosphate + 5-O-(1-Carboxyvinyl)-3-phosphoshikimate (R03460, EC 2.5.1.19). Catalysed by 3-phosphoshikimate 1-carboxyvinyltransferase: aroA (E0H22_01805).
Step 7: 5-O-(1-Carboxyvinyl)-3-phosphoshikimate => Chorismate. 5-O-(1-Carboxyvinyl)-3-phosphoshikimate <=> Chorismate + Orthophosphate (R01714, EC 4.2.3.5). Catalysed by chorismate synthase: E0H22_20835.

Reaction sequence 5
Step 1: Chorismate => Anthranilate. Chorismate + Ammonia <=> Anthranilate + Pyruvate + H2O (R00985, EC 4.1.3.27). Catalysed by anthranilate synthase: E0H22_20505. Alternatively: Chorismate + L-Glutamine <=> Anthranilate + Pyruvate + L-Glutamate (R00986, EC 4.1.3.27). Catalysed by anthranilate synthase: E0H22_20505.
Step 2: Anthranilate => N-(5-Phospho-D-ribosyl)anthranilate. N-(5-Phospho-D-ribosyl)anthranilate + Diphosphate <=> Anthranilate + 5-Phospho-alpha-D-ribose 1-diphosphate (R01073, EC 2.4.2.18). Catalysed by anthranilate phosphoribosyltransferase: trpD (E0H22_12980).
Step 3: N-(5-Phospho-D-ribosyl)anthranilate <=> 1-(2-Carboxyphenylamino)-1-deoxy-D-ribulose 5-phosphate (R03509, EC 5.3.1.24). Catalysed by phosphoribosylanthranilate isomerase: E0H22_01835.
Step 4: 1-(2-Carboxyphenylamino)-1-deoxy-D-ribulose 5-phosphate => Indoleglycerol phosphate. 1-(2-Carboxyphenylamino)-1-deoxy-D-ribulose 5-phosphate <=> Indoleglycerol phosphate + CO2 + H2O (R03508, EC 4.1.1.48). Catalysed by indole-3-glycerol phosphate synthase: trpC (E0H22_12975).
Step 5: Indoleglycerol phosphate => L-Tryptophan. L-Serine + Indoleglycerol phosphate <=> L-Tryptophan + D-Glyceraldehyde 3-phosphate + H2O (R02722, EC 4.2.1.20). Catalysed by tryptophan synthase alpha chain: E0H22_01845; tryptophan synthase beta chain: trpB (E0H22_01840).

Reaction sequence 6
Step 1: L-Glutamate => N-Acetyl-L-glutamate. Acetyl-CoA + L-Glutamate <=> CoA + N-Acetyl-L-glutamate (R00259, EC 2.3.1.1). Catalysed by glutamate N-acetyltransferase / amino-acid N-acetyltransferase: argJ (E0H22_05125).
Step 2: N-Acetyl-L-glutamate => N-Acetyl-L-glutamate 5-phosphate. ATP + N-Acetyl-L-glutamate <=> ADP + N-Acetyl-L-glutamate 5-phosphate (R02649, EC 2.7.2.8). Catalysed by acetylglutamate kinase: argB (E0H22_22915).
Step 3: N-Acetyl-L-glutamate 5-phosphate => N-Acetyl-L-glutamate 5-semialdehyde. N-Acetyl-L-glutamate 5-semialdehyde + Orthophosphate + NADP+ <=> N-Acetyl-L-glutamate 5-phosphate + NADPH + H+ (R03443, EC 1.2.1.38). Catalysed by N-acetyl-gamma-glutamyl-phosphate reductase: E0H22_13190.
Step 4: N-Acetyl-L-glutamate 5-semialdehyde => N-Acetylornithine. N-Acetylornithine + 2-Oxoglutarate <=> N-Acetyl-L-glutamate 5-semialdehyde + L-Glutamate (R02283, EC 2.6.1.11). Catalysed by acetylornithine/N-succinyldiaminopimelate aminotransferase: E0H22_03015.
Step 5: N-Acetylornithine => L-Ornithine. N-Acetylornithine + H2O <=> Acetate + L-Ornithine (R00669, EC 3.5.1.16). Catalysed by acetylornithine deacetylase: E0H22_15895, E0H22_20030. Alternatively: N-Acetylornithine + L-Glutamate <=> L-Ornithine + N-Acetyl-L-glutamate (R02282, EC 2.3.1.35). Catalysed by glutamate N-acetyltransferase / amino-acid N-acetyltransferase: argJ.

Reaction sequence 7
Step 1: Glycerone phosphate <=> D-Glyceraldehyde 3-phosphate. D-Glyceraldehyde 3-phosphate <=> Glycerone phosphate (R01015, EC 5.3.1.1). Catalysed by triosephosphate isomerase (TIM): E0H22_12990.
Step 2: D-Glyceraldehyde 3-phosphate <=> 3-Phospho-D-glyceroyl phosphate. D-Glyceraldehyde 3-phosphate + Orthophosphate + NAD+ <=> 3-Phospho-D-glyceroyl phosphate + NADH + H+ (R01061, EC 1.2.1.12). Catalysed by glyceraldehyde 3-phosphate dehydrogenase (phosphorylating): gap (E0H22_20965).
Step 3: 3-Phospho-D-glyceroyl phosphate <=> 3-Phospho-D-glycerate. ATP + 3-Phospho-D-glycerate <=> ADP + 3-Phospho-D-glyceroyl phosphate (R01512, EC 2.7.2.3). Catalysed by phosphoglycerate kinase: E0H22_20970.
Step 4: 3-Phospho-D-glycerate <=> 2-Phospho-D-glycerate. 2-Phospho-D-glycerate <=> 3-Phospho-D-glycerate (R01518, EC 5.4.2.11). Catalysed by 2,3-bisphosphoglycerate-dependent phosphoglycerate mutase: E0H22_01630.
Step 5: 2-Phospho-D-glycerate <=> Phosphoenolpyruvate. 2-Phospho-D-glycerate <=> Phosphoenolpyruvate + H2O (R00658, EC 4.2.1.11). Catalysed by enolase 1/2/3: E0H22_13055.
Step 6: Phosphoenolpyruvate => Pyruvate. ATP + Pyruvate <=> ADP + Phosphoenolpyruvate (R00200, EC 2.7.1.40). Catalysed by pyruvate kinase: pyk (E0H22_21825).

Reaction sequence 8
Step 1: L-Aspartate => 4-Phospho-L-aspartate. Reaction R00480 (E0H22_04990), as in step 1 of reaction sequence 2.
Step 2: 4-Phospho-L-aspartate => L-Aspartate 4-semialdehyde. Reaction R02291 (E0H22_00645), as in step 2 of reaction sequence 2.
Step 3: L-Aspartate 4-semialdehyde => L-Homoserine. L-Homoserine + NAD+ <=> L-Aspartate 4-semialdehyde + NADH + H+ (R01773, EC 1.1.1.3). Catalysed by homoserine dehydrogenase: E0H22_13235. Alternatively: L-Homoserine + NADP+ <=> L-Aspartate 4-semialdehyde + NADPH + H+ (R01775, EC 1.1.1.3). Catalysed by homoserine dehydrogenase: E0H22_13235.
Step 4: L-Homoserine => O-Phospho-L-homoserine. ATP + L-Homoserine <=> ADP + O-Phospho-L-homoserine (R01771, EC 2.7.1.39). Catalysed by homoserine kinase type II: E0H22_05200.
Step 5: O-Phospho-L-homoserine => L-Threonine. O-Phospho-L-homoserine + H2O <=> L-Threonine + Orthophosphate (R01466, EC 4.2.3.1). Catalysed by threonine synthase: E0H22_03435.

Reaction sequence 9
Step 1: D-Fructose 6-phosphate + D-Glyceraldehyde 3-phosphate <=> D-Erythrose 4-phosphate + D-Xylulose 5-phosphate (R01067, EC 2.2.1.1). Catalysed by transketolase: tkt (E0H22_20960).
Step 2: D-Erythrose 4-phosphate + D-Fructose 6-phosphate <=> Sedoheptulose 7-phosphate + D-Glyceraldehyde 3-phosphate. Sedoheptulose 7-phosphate + D-Glyceraldehyde 3-phosphate <=> D-Erythrose 4-phosphate + D-Fructose 6-phosphate (R08575, EC 2.2.1.2). Catalysed by transaldolase / glucose-6-phosphate isomerase: E0H22_08135.
Step 3: Sedoheptulose 7-phosphate + D-Glyceraldehyde 3-phosphate <=> D-Ribose 5-phosphate + D-Xylulose 5-phosphate (R01641, EC 2.2.1.1). Catalysed by transketolase: tkt.
Step 4: D-Xylulose 5-phosphate <=> D-Ribulose 5-phosphate. D-Ribulose 5-phosphate <=> D-Xylulose 5-phosphate (R01529, EC 5.1.3.1). Catalysed by ribulose-phosphate 3-epimerase: E0H22_10260.
Step 5: D-Ribulose 5-phosphate <=> D-Ribose 5-phosphate. D-Ribose 5-phosphate <=> D-Ribulose 5-phosphate (R01056, EC 5.3.1.6). Catalysed by ribose 5-phosphate isomerase A: rpiA (E0H22_11080).

Reaction sequence 10
Step 1: 3-Phospho-D-glycerate <=> 3-Phosphonooxypyruvate. 3-Phospho-D-glycerate + NAD+ <=> 3-Phosphonooxypyruvate + NADH + H+ (R01513, EC 1.1.1.95). Catalysed by D-3-phosphoglycerate dehydrogenase / 2-oxoglutarate reductase: E0H22_07095, E0H22_11005, E0H22_13960, E0H22_14110, E0H22_19955, E0H22_20300.
Step 2: 3-Phosphonooxypyruvate <=> O-Phospho-L-serine. O-Phospho-L-serine + 2-Oxoglutarate <=> 3-Phosphonooxypyruvate + L-Glutamate (R04173, EC 2.6.1.52). Catalysed by phosphoserine aminotransferase: E0H22_07090.
Step 3: O-Phospho-L-serine => L-Serine. O-Phospho-L-serine + H2O <=> L-Serine + Orthophosphate (R00582, EC 3.1.3.3). Catalysed by phosphoserine phosphatase: serB (E0H22_08975).

Reaction sequence 11
Step 1: Oxaloacetate + Acetyl-CoA => Citrate. Citrate + CoA <=> Acetyl-CoA + H2O + Oxaloacetate (R00351, EC 2.3.3.1). Catalysed by citrate synthase: gltA (E0H22_12905).
Step 2: Citrate => Isocitrate. Citrate <=> cis-Aconitate + H2O (R01325, EC 4.2.1.3). Catalysed by aconitate hydratase: acnA (E0H22_00805). Then: Isocitrate <=> cis-Aconitate + H2O (R01900, EC 4.2.1.3). Catalysed by aconitate hydratase: acnA. Alternatively: Citrate <=> Isocitrate (R01324, EC 4.2.1.3). Catalysed by aconitate hydratase: acnA.
Step 3: Isocitrate => 2-Oxoglutarate. Isocitrate + NADP+ <=> Oxalosuccinate + NADPH + H+ (R01899, EC 1.1.1.42). Catalysed by isocitrate dehydrogenase: E0H22_09940. Then: Oxalosuccinate <=> 2-Oxoglutarate + CO2 (R00268, EC 1.1.1.42). Catalysed by isocitrate dehydrogenase: E0H22_09940. Alternatively: Isocitrate + NADP+ <=> 2-Oxoglutarate + CO2 + NADPH + H+ (R00267, EC 1.1.1.42). Catalysed by isocitrate dehydrogenase: E0H22_09940.

Reaction sequence 12
Step 1: L-Glutamate => L-Glutamyl 5-phosphate. ATP + L-Glutamate <=> ADP + L-Glutamyl 5-phosphate (R00239, EC 2.7.2.11). Catalysed by glutamate 5-kinase: E0H22_02180.
Step 2: L-Glutamyl 5-phosphate => L-Glutamate 5-semialdehyde. L-Glutamate 5-semialdehyde + Orthophosphate + NADP+ <=> L-Glutamyl 5-phosphate + NADPH + H+ (R03313, EC 1.2.1.41). Catalysed by glutamate-5-semialdehyde dehydrogenase: E0H22_01030.
Step 3: L-Glutamate 5-semialdehyde => (S)-1-Pyrroline-5-carboxylate. L-Glutamate 5-semialdehyde <=> (S)-1-Pyrroline-5-carboxylate + H2O (R03314). Non-enzymatic.
Step 4: (S)-1-Pyrroline-5-carboxylate => L-Proline. L-Proline + NADP+ <=> (S)-1-Pyrroline-5-carboxylate + NADPH + H+ (R01251, EC 1.5.1.2). Catalysed by pyrroline-5-carboxylate reductase: E0H22_06785.

Reaction sequence 13
Step 1: Carbamoyl phosphate + L-Ornithine => L-Citrulline. Carbamoyl phosphate + L-Ornithine <=> Orthophosphate + L-Citrulline (R01398, EC 2.1.3.3). Catalysed by ornithine carbamoyltransferase: argF (E0H22_03020).
Step 2: L-Citrulline + L-Aspartate => N-(L-Arginino)succinate. ATP + L-Citrulline + L-Aspartate <=> AMP + Diphosphate + N-(L-Arginino)succinate (R01954, EC 6.3.4.5). Catalysed by argininosuccinate synthase: argG (E0H22_02030).
Step 3: N-(L-Arginino)succinate => L-Arginine + Fumarate. N-(L-Arginino)succinate <=> Fumarate + L-Arginine (R01086, EC 4.3.2.1). Catalysed by argininosuccinate lyase: argH (E0H22_23405).

Reaction sequence 14
Step 1: L-Serine => O-Acetyl-L-serine. L-Serine + Acetyl-CoA <=> O-Acetyl-L-serine + CoA (R00586, EC 2.3.1.30). Catalysed by serine O-acetyltransferase: cysE (E0H22_17435).
Step 2: O-Acetyl-L-serine + Hydrogen sulfide => L-Cysteine. O-Acetyl-L-serine + Hydrogen sulfide <=> L-Cysteine + Acetate (R00897, EC 2.5.1.47). Catalysed by cysteine synthase: E0H22_13680.

Reaction sequence 15 (genes listed for only part of it)
Step 1: L-Aspartate => 4-Phospho-L-aspartate. Reaction R00480 (E0H22_04990), as in step 1 of reaction sequence 2.
Step 2: 4-Phospho-L-aspartate => L-Aspartate 4-semialdehyde. Reaction R02291 (E0H22_00645), as in step 2 of reaction sequence 2.
Step 3: L-Aspartate 4-semialdehyde => L-Homoserine. Reaction R01773 (E0H22_13235), as in step 3 of reaction sequence 8. Alternatively: Reaction R01775 (E0H22_13235), as in step 3 of reaction sequence 8.
Step 4: L-Homoserine => O-Succinyl-L-homoserine. Succinyl-CoA + L-Homoserine <=> CoA + O-Succinyl-L-homoserine (R01777, EC 2.3.1.46). Catalysed by homoserine O-acetyltransferase/O-succinyltransferase: E0H22_08510, E0H22_12315, E0H22_23645.
Step 5: O-Succinyl-L-homoserine => L-Cystathionine. Reaction R03260. No gene is listed for this step.
Step 6: From the product of step 3: L-Homoserine => O-Phospho-L-homoserine. Reaction R01771 (E0H22_05200), as in step 4 of reaction sequence 8.
Step 7: O-Phospho-L-homoserine => L-Cystathionine. Reaction R13363. No gene is listed for this step.
Step 8: L-Cystathionine => L-Homocysteine. L-Cystathionine + H2O <=> L-Homocysteine + Ammonia + Pyruvate (R01286, EC 4.4.1.13). Catalysed by cysteine-S-conjugate beta-lyase: metC (E0H22_13655).
Step 9: L-Homocysteine => L-Methionine. 5-Methyltetrahydrofolate + L-Homocysteine <=> Tetrahydrofolate + L-Methionine (R00946, EC 2.1.1.13). Catalysed by 5-methyltetrahydrofolate--homocysteine methyltransferase: metH (E0H22_21480). Alternatively: 5-Methyltetrahydropteroyltri-L-glutamate + L-Homocysteine <=> Tetrahydropteroyltri-L-glutamate + L-Methionine (R04405, EC 2.1.1.14). Catalysed by 5-methyltetrahydropteroyltriglutamate--homocysteine methyltransferase: metE (E0H22_12050), E0H22_17600.

Reaction sequence 16 (genes listed for only part of it)
Step 1: Pyruvate => (R)-2-Methylmalate. Reaction R07399. No gene is listed for this step.
Step 2: (R)-2-Methylmalate => 2-Methylmaleate. (R)-2-Methylmalate <=> 2-Methylmaleate + H2O (R03896, EC 4.2.1.35). Catalysed by 3-isopropylmalate/(R)-2-methylmalate dehydratase large subunit: leuC (E0H22_00700); 3-isopropylmalate/(R)-2-methylmalate dehydratase small subunit: leuD (E0H22_00660).
Step 3: 2-Methylmaleate => D-erythro-3-Methylmalate. 2-Methylmaleate + H2O <=> D-erythro-3-Methylmalate (R03898, EC 4.2.1.35). Catalysed by 3-isopropylmalate/(R)-2-methylmalate dehydratase large subunit: leuC; 3-isopropylmalate/(R)-2-methylmalate dehydratase small subunit: leuD.
Step 4: D-erythro-3-Methylmalate => 2-Oxobutanoate. 2-Oxobutanoate + CO2 + NADH + H+ <=> D-erythro-3-Methylmalate + NAD+ (R00994, EC 1.1.1.85). Catalysed by 3-isopropylmalate dehydrogenase: leuB (E0H22_00635).

Further reactions
- N-Acetyl-L-citrulline => L-Citrulline. N-Acetyl-L-citrulline + H2O <=> Acetate + L-Citrulline (R09107, EC 3.5.1.16). Catalysed by acetylornithine deacetylase: E0H22_15895, E0H22_20030.
- L-Threonine => 2-Oxobutanoate. L-Threonine <=> 2-Oxobutanoate + Ammonia (R00996, EC 4.3.1.19). Catalysed by threonine dehydratase: ilvA (E0H22_16055), E0H22_18605.
- L-Methionine => S-Adenosyl-L-methionine. Orthophosphate + Diphosphate + S-Adenosyl-L-methionine <=> ATP + L-Methionine + H2O (R00177, EC 2.5.1.6). Catalysed by S-adenosylmethionine synthetase: E0H22_09430.
- S-Adenosyl-L-homocysteine => S-Ribosyl-L-homocysteine. S-Adenosyl-L-homocysteine + H2O <=> S-Ribosyl-L-homocysteine + Adenine (R00194, EC 3.2.2.9). Catalysed by adenosylhomocysteine nucleosidase: E0H22_22945.
- L-Arginine => L-Ornithine + Urea. L-Arginine + H2O <=> L-Ornithine + Urea (R00551, EC 3.5.3.1). Catalysed by arginase: rocF (E0H22_19750).
- D-Fructose 1,6-bisphosphate <=> D-Glyceraldehyde 3-phosphate. D-Fructose 1,6-bisphosphate <=> Glycerone phosphate + D-Glyceraldehyde 3-phosphate (R01068, EC 4.1.2.13). Catalysed by fructose-bisphosphate aldolase, class I: E0H22_20995; fructose-bisphosphate aldolase, class II: E0H22_20980.
- Prephenate => Phenylpyruvate. Prephenate <=> Phenylpyruvate + H2O + CO2 (R01373, EC 4.2.1.51). Catalysed by prephenate dehydratase: E0H22_21460.
- Phenylpyruvate => L-Phenylalanine. L-Phenylalanine + 2-Oxoglutarate <=> Phenylpyruvate + L-Glutamate (R00694, EC 2.6.1.1, 2.6.1.9). Catalysed by aspartate aminotransferase: E0H22_07010, E0H22_23445; histidinol-phosphate aminotransferase: E0H22_23655.
- Prephenate => 3-(4-Hydroxyphenyl)pyruvate. Prephenate + NAD+ <=> 3-(4-Hydroxyphenyl)pyruvate + CO2 + NADH + H+ (R01728, EC 1.3.1.12). Catalysed by cyclohexadieny/prephenate dehydrogenase: E0H22_23660.
- 3-(4-Hydroxyphenyl)pyruvate => L-Tyrosine. L-Tyrosine + 2-Oxoglutarate <=> 3-(4-Hydroxyphenyl)pyruvate + L-Glutamate (R00734, EC 2.6.1.1, 2.6.1.9). Catalysed by aspartate aminotransferase: E0H22_07010, E0H22_23445; histidinol-phosphate aminotransferase: E0H22_23655.
- L-Arogenate => L-Tyrosine. L-Arogenate + NAD+ <=> L-Tyrosine + CO2 + NADH + H+ (R00732, EC 1.3.1.43). Catalysed by cyclohexadieny/prephenate dehydrogenase: E0H22_23660.
- L-Arogenate => L-Phenylalanine. L-Arogenate <=> L-Phenylalanine + H2O + CO2 (R00691, EC 4.2.1.51). Catalysed by prephenate dehydratase: E0H22_21460.
- D-Ribose 5-phosphate => 5-Phospho-alpha-D-ribose 1-diphosphate. ATP + D-Ribose 5-phosphate <=> AMP + 5-Phospho-alpha-D-ribose 1-diphosphate (R01049, EC 2.7.6.1). Catalysed by ribose-phosphate pyrophosphokinase: E0H22_06805.
- 3-Methyl-2-oxobutanoic acid => alpha-Isopropylmalate. alpha-Isopropylmalate + CoA <=> Acetyl-CoA + 3-Methyl-2-oxobutanoic acid + H2O (R01213, EC 2.3.3.13). Catalysed by 2-isopropylmalate synthase: E0H22_09065.
- alpha-Isopropylmalate => (2R,3S)-3-Isopropylmalate. (2R,3S)-3-Isopropylmalate <=> alpha-Isopropylmalate (R10170, EC 4.2.1.33). Catalysed by 3-isopropylmalate/(R)-2-methylmalate dehydratase large subunit: leuC; 3-isopropylmalate/(R)-2-methylmalate dehydratase small subunit: leuD.
- (2R,3S)-3-Isopropylmalate => 4-Methyl-2-oxopentanoate. (2R,3S)-3-Isopropylmalate + NAD+ <=> 4-Methyl-2-oxopentanoate + CO2 + NADH + H+ (R10052, EC 1.1.1.85). Catalysed by 3-isopropylmalate dehydrogenase: leuB.
- L-Aspartate <=> Oxaloacetate. L-Aspartate + 2-Oxoglutarate <=> Oxaloacetate + L-Glutamate (R00355, EC 2.6.1.1). Catalysed by aspartate aminotransferase: E0H22_07010, E0H22_23445.
- L-Glutamate => L-Glutamine. ATP + L-Glutamate + Ammonia <=> ADP + Orthophosphate + L-Glutamine (R00253, EC 6.3.1.2). Catalysed by glutamine synthetase: E0H22_05965, glnA (E0H22_12610), E0H22_13195, E0H22_20115.
- L-Glutamine => L-Glutamate. 2 L-Glutamate + NADP+ <=> L-Glutamine + 2-Oxoglutarate + NADPH + H+ (R00114, EC 1.4.1.13). Catalysed by glutamate synthase (NADPH) large chain: gltB (E0H22_05715); glutamate synthase (NADPH) small chain: E0H22_05720.
- Glycine <=> L-Serine. 5,10-Methylenetetrahydrofolate + Glycine + H2O <=> Tetrahydrofolate + L-Serine (R00945, EC 2.1.2.1). Catalysed by glycine hydroxymethyltransferase: E0H22_12410.
- L-Serine => Pyruvate. L-Serine <=> Pyruvate + Ammonia (R00220, EC 4.3.1.19). Catalysed by threonine dehydratase: ilvA, E0H22_18605.
- (S)-1-Pyrroline-5-carboxylate => L-Proline. L-Proline + NAD+ <=> (S)-1-Pyrroline-5-carboxylate + NADH + H+ (R01248, EC 1.5.1.2). Catalysed by pyrroline-5-carboxylate reductase: E0H22_06785.
- O-Phospho-L-serine => L-Cysteine. O-Phospho-L-serine + Hydrogen sulfide <=> L-Cysteine + Orthophosphate (R07274, EC 2.5.1.47). Catalysed by cysteine synthase: E0H22_13680.
- L-Phenylalanine => L-Tyrosine. Tetrahydrobiopterin + L-Phenylalanine + Oxygen <=> Dihydrobiopterin + L-Tyrosine + H2O (R01795, EC 1.14.16.1). Catalysed by phenylalanine-4-hydroxylase: E0H22_10415.
- L-Histidinol => L-Histidine. L-Histidinol + 2 NAD+ + H2O <=> L-Histidine + 2 NADH + 2 H+ (R01158, EC 1.1.1.23). Catalysed by histidinol dehydrogenase: hisD.
- L-Leucine <=> 4-Methyl-2-oxopentanoate. L-Leucine + 2-Oxoglutarate <=> 4-Methyl-2-oxopentanoate + L-Glutamate (R01090, EC 2.6.1.42). Catalysed by branched-chain amino acid aminotransferase: E0H22_06765, E0H22_06895.

Name of this pathway: Biosynthesis of amino acids - Rhodopseudomonas boonkerdii
KEGG pathway rbk01230
Class: Pathway map

Modules complete in this genome
- Valine/isoleucine biosynthesis, pyruvate => valine / 2-oxobutanoate => isoleucine (M00019)
- Serine biosynthesis, glycerate-3P => serine (M00020)
- Cysteine biosynthesis, serine => cysteine (M00021)
- Shikimate pathway, phosphoenolpyruvate + erythrose-4P => chorismate (M00022)
- Tryptophan biosynthesis, chorismate => tryptophan (M00023)
- Histidine biosynthesis, PRPP => histidine (M00026)
- Ornithine biosynthesis, glutamate => ornithine (M00028)
- Citrate cycle, first carbon oxidation, oxaloacetate => 2-oxoglutarate (M00010)
- Glycolysis, core module involving three-carbon compounds (M00002)
- PRPP biosynthesis, ribose-5P => PRPP (M00005)
- Pentose phosphate pathway, non-oxidative phase, fructose-6P => ribose-5P (M00007)
- Proline biosynthesis, glutamate => proline (M00015)
- Lysine biosynthesis, succinyl-DAP pathway, aspartate => lysine (M00016)
- Threonine biosynthesis, aspartate => homoserine => threonine (M00018)
- Isoleucine biosynthesis, threonine => 2-oxobutanoate => isoleucine (M00570)
- Leucine biosynthesis, 2-oxoisovalerate => 2-oxoisocaproate (M00432)
- Arginine biosynthesis, ornithine => arginine (M00844)
